methionine synthesis in Arabidopsis thaliana
Subsystem of ArabidopsisCoreModel (emilpaulitz/PCM), a genome-scale metabolic model of Arabidopsis thaliana. It holds 3 reactions and 8 genes.

- 5-Methyltetrahydrofolate + L-Homocysteine → 5,6,7,8-Tetrahydrofolate + L-Methionine in the cytosol. Met synthase (EC 2.1.1.14), encoded by MS3 or ATMS1 or MS2.
- L-Homocysteine + Adenosylmethionine → L-Methionine + Adenosylhomocysteine in the cytosol. H-Cys S-Met-transf. (EC 2.1.1.10), encoded by HMT-1 or HMT2 or HMT3.
- H2O + Adenosylhomocysteine ⇌ Adenosine + L-Homocysteine in the cytosol. aH-Cysase (EC 3.13.2.1), encoded by SAHH2 or HOG1.